Pathway: Metabolic pathways - Protaetiibacter larvae (part 2 of 5)
KEGG pathway lyk01100
Organism: Protaetiibacter larvae (Prokaryotes > Bacteria > Actinomycetota > Protaetiibacter)
Genes are placed on KEGG's reference pathway by orthology. The organism may not use every step.

Pyrimidine ribonucleotide biosynthesis, UMP => UDP/UTP,CDP/CTP (module M00052, complete in this genome):
4. CTP <=> CDP. ATP + CDP <=> ADP + CTP (R00570, EC 2.7.4.6). Catalysed by nucleoside-diphosphate kinase: FLP23_06730.

Glucuronate degradation, glucuronate => pyruvate + glyceraldehyde-3P (module M00061, complete in this genome):
1. D-Glucuronate <=> D-Fructuronate (R01482, EC 5.3.1.12). Catalysed by glucuronate isomerase: uxaC (FLP23_02370).
2. D-Fructuronate <=> D-Mannonate. D-Mannonate + NAD+ <=> D-Fructuronate + NADH + H+ (R02454, EC 1.1.1.57). Catalysed by fructuronate reductase: FLP23_02415.
3. D-Mannonate <=> 2-Dehydro-3-deoxy-D-gluconate. D-Mannonate <=> 2-Dehydro-3-deoxy-D-gluconate + H2O (R05606, EC 4.2.1.8). Catalysed by mannonate dehydratase: FLP23_02375.
4. 2-Dehydro-3-deoxy-D-gluconate <=> 2-Dehydro-3-deoxy-6-phospho-D-gluconate. ATP + 2-Dehydro-3-deoxy-D-gluconate <=> ADP + 2-Dehydro-3-deoxy-6-phospho-D-gluconate (R01541, EC 2.7.1.45). Catalysed by 2-dehydro-3-deoxygluconokinase: FLP23_05640.
5. 2-Dehydro-3-deoxy-6-phospho-D-gluconate <=> Pyruvate + D-Glyceraldehyde 3-phosphate. 2-Dehydro-3-deoxy-6-phospho-D-gluconate <=> D-Glyceraldehyde 3-phosphate + Pyruvate (R05605, EC 4.1.2.14). Catalysed by 2-dehydro-3-deoxyphosphogluconate aldolase / (4S)-4-hydroxy-2-oxoglutarate aldolase: eda (FLP23_05645).

NAD biosynthesis, aspartate => quinolinate => NAD (module M00115, complete in this genome):
1. L-Aspartate <=> Iminoaspartate. L-Aspartate + Oxygen <=> Iminoaspartate + Hydrogen peroxide (R00481, EC 1.4.3.16). Catalysed by L-aspartate oxidase: nadB (FLP23_09790).
2. Iminoaspartate <=> Quinolinate. Quinolinate + 2 H2O + Orthophosphate <=> Iminoaspartate + Glycerone phosphate (R04292, EC 2.5.1.72). Catalysed by quinolinate synthase: nadA (FLP23_09795).
3. Quinolinate <=> Nicotinate D-ribonucleotide. Nicotinate D-ribonucleotide + Diphosphate + CO2 <=> Quinolinate + 5-Phospho-alpha-D-ribose 1-diphosphate (R03348, EC 2.4.2.19). Catalysed by nicotinate-nucleotide pyrophosphorylase (carboxylating): FLP23_09785.
4. Nicotinate D-ribonucleotide <=> Deamino-NAD+. ATP + Nicotinate D-ribonucleotide <=> Diphosphate + Deamino-NAD+ (R03005, EC 2.7.7.18). Catalysed by nicotinate-nucleotide adenylyltransferase: FLP23_06800.
5. Deamino-NAD+ <=> NAD+. ATP + Deamino-NAD+ + L-Glutamine + H2O <=> AMP + Diphosphate + NAD+ + L-Glutamate (R00257, EC 6.3.5.1). Catalysed by NAD+ synthase (glutamine-hydrolysing): FLP23_09395.

Coenzyme A biosynthesis, pantothenate => CoA (module M00120, complete in this genome):
1. Pantothenate <=> D-4'-Phosphopantothenate. ATP + Pantothenate <=> ADP + D-4'-Phosphopantothenate (R03018, EC 2.7.1.33). Catalysed by type I pantothenate kinase: FLP23_04160.
2. D-4'-Phosphopantothenate <=> (R)-4'-Phosphopantothenoyl-L-cysteine. CTP + D-4'-Phosphopantothenate + L-Cysteine <=> CMP + Diphosphate + (R)-4'-Phosphopantothenoyl-L-cysteine (R04231, EC 6.3.2.5). Catalysed by phosphopantothenoylcysteine decarboxylase / phosphopantothenate---cysteine ligase: coaBC (FLP23_08915).
3. (R)-4'-Phosphopantothenoyl-L-cysteine <=> Pantetheine 4'-phosphate. (R)-4'-Phosphopantothenoyl-L-cysteine <=> Pantetheine 4'-phosphate + CO2 (R03269, EC 4.1.1.36). Catalysed by phosphopantothenoylcysteine decarboxylase / phosphopantothenate---cysteine ligase: coaBC.
4. Pantetheine 4'-phosphate <=> Dephospho-CoA. ATP + Pantetheine 4'-phosphate <=> Diphosphate + Dephospho-CoA (R03035, EC 2.7.7.3). Catalysed by pantetheine-phosphate adenylyltransferase: coaD (FLP23_11805).
5. Dephospho-CoA <=> CoA. ATP + Dephospho-CoA <=> ADP + CoA (R00130, EC 2.7.1.24). Catalysed by dephospho-CoA kinase: FLP23_08755.

Methionine degradation (module M00035, complete in this genome):
1. L-Methionine <=> S-Adenosyl-L-methionine. Orthophosphate + Diphosphate + S-Adenosyl-L-methionine <=> ATP + L-Methionine + H2O (R00177, EC 2.5.1.6). Catalysed by S-adenosylmethionine synthetase: FLP23_08910.
2. S-Adenosyl-L-methionine <=> S-Adenosyl-L-homocysteine. S-Adenosyl-L-methionine + DNA cytosine <=> S-Adenosyl-L-homocysteine + 5-Methylcytosine in DNA (R04858, EC 2.1.1.37). Catalysed by DNA (cytosine-5)-methyltransferase 1: FLP23_01420.
3. S-Adenosyl-L-homocysteine <=> L-Homocysteine. S-Adenosyl-L-homocysteine + H2O <=> Adenosine + L-Homocysteine (R00192, EC 3.13.2.1). Catalysed by adenosylhomocysteinase: FLP23_00295.
4. L-Serine + L-Homocysteine <=> L-Cystathionine. L-Serine + L-Homocysteine <=> L-Cystathionine + H2O (R01290, EC 4.2.1.22). Catalysed by cystathionine beta-synthase: FLP23_01130.

Adenine ribonucleotide biosynthesis, IMP => ADP,ATP (module M00049, complete in this genome):
1. IMP <=> N6-(1,2-Dicarboxyethyl)-AMP. GTP + IMP + L-Aspartate <=> GDP + Orthophosphate + N6-(1,2-Dicarboxyethyl)-AMP (R01135, EC 6.3.4.4). Catalysed by adenylosuccinate synthase: FLP23_03280.
2. N6-(1,2-Dicarboxyethyl)-AMP <=> AMP. N6-(1,2-Dicarboxyethyl)-AMP <=> Fumarate + AMP (R01083, EC 4.3.2.2). Catalysed by adenylosuccinate lyase: purB.
3. AMP <=> ADP. ATP + AMP <=> 2 ADP (R00127, EC 2.7.4.3). Catalysed by adenylate kinase: FLP23_04095.
4. ADP <=> ATP. ATP + NDP <=> ADP + Nucleoside triphosphate (R00331, EC 2.7.4.6). Catalysed by nucleoside-diphosphate kinase: FLP23_06730.

UDP-Glc biosynthesis, Glc => UDP-Glc (module M00549, complete in this genome):
1. alpha-D-Glucose <=> alpha-D-Glucose 6-phosphate. Reaction R01786 (FLP23_04460, FLP23_08050), as in step 1 of module M00001. Alternatively: Reaction R02189 (FLP23_09420), as in step 1 of module M00001.
2. alpha-D-Glucose 6-phosphate <=> D-Glucose 1-phosphate. D-Glucose 1-phosphate <=> alpha-D-Glucose 6-phosphate (R00959, EC 5.4.2.2). Catalysed by phosphoglucomutase: FLP23_02280.
3. D-Glucose 1-phosphate <=> UDP-glucose. UTP + D-Glucose 1-phosphate <=> Diphosphate + UDP-glucose (R00289, EC 2.7.7.9). Catalysed by UTP--glucose-1-phosphate uridylyltransferase: galU (FLP23_04885).

Glycine cleavage system (module M00621, complete in this genome):
1. Glycine + Lipoylprotein <=> [Protein]-S8-aminomethyldihydrolipoyllysine + CO2 (R03425, EC 1.4.4.2). Catalysed by glycine cleavage system P protein (glycine dehydrogenase): gcvP (FLP23_06050).
2. [Protein]-S8-aminomethyldihydrolipoyllysine + Tetrahydrofolate <=> Dihydrolipoylprotein + 5,10-Methylenetetrahydrofolate + Ammonia (R04125, EC 2.1.2.10). Catalysed by glycine cleavage system T protein (aminomethyltransferase): gcvT (FLP23_06040).
3. Dihydrolipoylprotein <=> Lipoylprotein. Dihydrolipoylprotein + NAD+ <=> Lipoylprotein + NADH + H+ (R03815, EC 1.8.1.4). Catalysed by dihydrolipoyl dehydrogenase: lpdA.
4. From the substrate of step 2: Glycine + Tetrahydrofolate <=> Ammonia + 5,10-Methylenetetrahydrofolate. Glycine + Tetrahydrofolate + NAD+ <=> 5,10-Methylenetetrahydrofolate + Ammonia + CO2 + NADH + H+ (R01221, EC 1.4.1.27). Catalysed by glycine cleavage system P protein (glycine dehydrogenase): gcvP; dihydrolipoyl dehydrogenase: lpdA; glycine cleavage system T protein (aminomethyltransferase): gcvT; glycine cleavage system H protein: gcvH (FLP23_06045).

Leucine biosynthesis, 2-oxoisovalerate => 2-oxoisocaproate (module M00432, complete in this genome):
1. 3-Methyl-2-oxobutanoic acid + Acetyl-CoA <=> alpha-Isopropylmalate. alpha-Isopropylmalate + CoA <=> Acetyl-CoA + 3-Methyl-2-oxobutanoic acid + H2O (R01213, EC 2.3.3.13). Catalysed by 2-isopropylmalate synthase: leuA (FLP23_07255).
2. alpha-Isopropylmalate => (2R,3S)-3-Isopropylmalate. alpha-Isopropylmalate <=> 2-Isopropylmaleate + H2O (R03968, EC 4.2.1.33). Catalysed by 3-isopropylmalate/(R)-2-methylmalate dehydratase large subunit: leuC (FLP23_11880); 3-isopropylmalate/(R)-2-methylmalate dehydratase small subunit: leuD (FLP23_11875). Then: (2R,3S)-3-Isopropylmalate <=> 2-Isopropylmaleate + H2O (R04001, EC 4.2.1.33). Catalysed by 3-isopropylmalate/(R)-2-methylmalate dehydratase large subunit: leuC; 3-isopropylmalate/(R)-2-methylmalate dehydratase small subunit: leuD.
3. (2R,3S)-3-Isopropylmalate <=> 4-Methyl-2-oxopentanoate. (2R,3S)-3-Isopropylmalate + NAD+ <=> (2S)-2-Isopropyl-3-oxosuccinate + NADH + H+ (R04426, EC 1.1.1.85). Catalysed by 3-isopropylmalate dehydrogenase: FLP23_04930, FLP23_05425, FLP23_12130. Then: 4-Methyl-2-oxopentanoate + CO2 <=> (2S)-2-Isopropyl-3-oxosuccinate (R01652). Non-enzymatic.

dTDP-L-Rha biosynthesis, Glc-1P => dTDP-L-Rha (module M00793, complete in this genome):
1. D-Glucose 1-phosphate <=> dTDP-glucose. dTTP + D-Glucose 1-phosphate <=> Diphosphate + dTDP-glucose (R02328, EC 2.7.7.24). Catalysed by glucose-1-phosphate thymidylyltransferase: rfbA (FLP23_00485).
2. dTDP-glucose <=> dTDP-4-oxo-6-deoxy-D-glucose. dTDP-glucose <=> dTDP-4-oxo-6-deoxy-D-glucose + H2O (R06513, EC 4.2.1.46). Catalysed by dTDP-glucose 4,6-dehydratase: rfbB (FLP23_00495).
3. dTDP-4-oxo-6-deoxy-D-glucose <=> dTDP-4-dehydro-beta-L-rhamnose (R06514, EC 5.1.3.13). Catalysed by dTDP-4-dehydrorhamnose 3,5-epimerase: FLP23_00490, FLP23_00595.
4. dTDP-4-dehydro-beta-L-rhamnose <=> dTDP-L-rhamnose. dTDP-L-rhamnose + NADP+ <=> dTDP-4-dehydro-beta-L-rhamnose + NADPH + H+ (R02777, EC 1.1.1.133). Catalysed by dTDP-4-dehydrorhamnose reductase: rfbD (FLP23_00500).

Lipoic acid biosynthesis, plants and bacteria, octanoyl-ACP => dihydrolipoyl-E2/H (module M00881, complete in this genome):
1. Octanoyl-[acp] <=> [Lipoyl-carrier protein E2]-N6-octanoyl-L-lysine. Octanoyl-[acp] + Lipoyl-carrier protein E2 <=> [Lipoyl-carrier protein E2]-N6-octanoyl-L-lysine + Acyl-carrier protein (R12427, EC 2.3.1.181). Catalysed by lipoyl(octanoyl) transferase: lipB (FLP23_09355).
2. [Lipoyl-carrier protein E2]-N6-octanoyl-L-lysine <=> Enzyme N6-(dihydrolipoyl)lysine. [Lipoyl-carrier protein E2]-N6-octanoyl-L-lysine + [Fe-S] cluster scaffold protein carrying a [4Fe-4S]2+ cluster + 2 S-Adenosyl-L-methionine + 2 Reduced [2Fe-2S] ferredoxin + 8 H+ <=> Enzyme N6-(dihydrolipoyl)lysine + [Fe-S] cluster scaffold protein + 2 Hydrogen sulfide + 4 Fe2+ + 2 L-Methionine + 2 5'-Deoxyadenosine + 2 Oxidized [2Fe-2S] ferredoxin (R12423, EC 2.8.1.8). Catalysed by lipoyl synthase: lipA (FLP23_09360).
3. From the substrate of step 1: Octanoyl-[acp] <=> [Glycine cleavage system H]-N6-octanoyl-L-lysine. Octanoyl-[acp] + Glycine cleavage system H <=> [Glycine cleavage system H]-N6-octanoyl-L-lysine + Acyl-carrier protein (R12428, EC 2.3.1.181). Catalysed by lipoyl(octanoyl) transferase: lipB.
4. [Glycine cleavage system H]-N6-octanoyl-L-lysine <=> Dihydrolipoylprotein. [Glycine cleavage system H]-N6-octanoyl-L-lysine + [Fe-S] cluster scaffold protein carrying a [4Fe-4S]2+ cluster + 2 S-Adenosyl-L-methionine + 2 Reduced [2Fe-2S] ferredoxin + 8 H+ <=> Dihydrolipoylprotein + [Fe-S] cluster scaffold protein + 2 Hydrogen sulfide + 4 Fe2+ + 2 L-Methionine + 2 5'-Deoxyadenosine + 2 Oxidized [2Fe-2S] ferredoxin (R12424, EC 2.8.1.8). Catalysed by lipoyl synthase: lipA.

Serine biosynthesis, glycerate-3P => serine (module M00020, complete in this genome):
1. 3-Phospho-D-glycerate <=> 3-Phosphonooxypyruvate. 3-Phospho-D-glycerate + NAD+ <=> 3-Phosphonooxypyruvate + NADH + H+ (R01513, EC 1.1.1.95). Catalysed by D-3-phosphoglycerate dehydrogenase / 2-oxoglutarate reductase: FLP23_12135.
2. 3-Phosphonooxypyruvate <=> O-Phospho-L-serine. O-Phospho-L-serine + 2-Oxoglutarate <=> 3-Phosphonooxypyruvate + L-Glutamate (R04173, EC 2.6.1.52). Catalysed by phosphoserine aminotransferase: FLP23_04820.
3. O-Phospho-L-serine <=> L-Serine. O-Phospho-L-serine + H2O <=> L-Serine + Orthophosphate (R00582, EC 3.1.3.3). Catalysed by phosphoserine phosphatase: serB (FLP23_08595).

C10-C20 isoprenoid biosynthesis, bacteria (module M00364, complete in this genome):
1. Dimethylallyl diphosphate + Isopentenyl diphosphate <=> Geranyl diphosphate. Dimethylallyl diphosphate + Isopentenyl diphosphate <=> Diphosphate + Geranyl diphosphate (R01658, EC 2.5.1.1). Catalysed by geranylgeranyl diphosphate synthase, type I: FLP23_08080.
2. Geranyl diphosphate + Isopentenyl diphosphate <=> trans,trans-Farnesyl diphosphate. Geranyl diphosphate + Isopentenyl diphosphate <=> Diphosphate + trans,trans-Farnesyl diphosphate (R02003, EC 2.5.1.10). Catalysed by geranylgeranyl diphosphate synthase, type I: FLP23_08080.
3. trans,trans-Farnesyl diphosphate + Isopentenyl diphosphate <=> Geranylgeranyl diphosphate. trans,trans-Farnesyl diphosphate + Isopentenyl diphosphate <=> Diphosphate + Geranylgeranyl diphosphate (R02061, EC 2.5.1.29). Catalysed by geranylgeranyl diphosphate synthase, type I: FLP23_08080.

Proline biosynthesis, glutamate => proline (module M00015, complete in this genome):
1. L-Glutamate <=> L-Glutamyl 5-phosphate. ATP + L-Glutamate <=> ADP + L-Glutamyl 5-phosphate (R00239, EC 2.7.2.11). Catalysed by glutamate 5-kinase: proB (FLP23_06775).
2. L-Glutamyl 5-phosphate <=> L-Glutamate 5-semialdehyde. L-Glutamate 5-semialdehyde + Orthophosphate + NADP+ <=> L-Glutamyl 5-phosphate + NADPH + H+ (R03313, EC 1.2.1.41). Catalysed by glutamate-5-semialdehyde dehydrogenase: FLP23_06790.
3. L-Glutamate 5-semialdehyde <=> (S)-1-Pyrroline-5-carboxylate. L-Glutamate 5-semialdehyde <=> (S)-1-Pyrroline-5-carboxylate + H2O (R03314). Non-enzymatic.
4. (S)-1-Pyrroline-5-carboxylate <=> L-Proline. L-Proline + NADP+ <=> (S)-1-Pyrroline-5-carboxylate + NADPH + H+ (R01251, EC 1.5.1.2). Catalysed by pyrroline-5-carboxylate reductase: proC (FLP23_01720).

GDP-Man biosynthesis, Fru-6P => GDP-Man (module M01000, complete in this genome):
1. D-Fructose 6-phosphate <=> D-Mannose 6-phosphate. D-Mannose 6-phosphate <=> D-Fructose 6-phosphate (R00772, EC 5.3.1.8). Catalysed by mannose-6-phosphate isomerase: manA (FLP23_00345).
2. D-Mannose 6-phosphate <=> D-Mannose 1-phosphate (R01818, EC 5.4.2.8). Catalysed by phosphomannomutase: FLP23_00300, FLP23_00615.
3. D-Mannose 1-phosphate <=> GDP-mannose. GTP + D-Mannose 1-phosphate <=> Diphosphate + GDP-mannose (R00885, EC 2.7.7.13). Catalysed by mannose-1-phosphate guanylyltransferase: FLP23_00670.

Phosphate acetyltransferase-acetate kinase pathway, acetyl-CoA => acetate (module M00579, complete in this genome):
1. Acetyl-CoA <=> Acetyl phosphate. Acetyl-CoA + Orthophosphate <=> CoA + Acetyl phosphate (R00230, EC 2.3.1.8). Catalysed by phosphate acetyltransferase: FLP23_06560.
2. Acetyl phosphate <=> Acetate. ATP + Acetate <=> ADP + Acetyl phosphate (R00315, EC 2.7.2.1). Catalysed by acetate kinase: FLP23_06555.

Proline degradation, proline => glutamate (module M00970, complete in this genome):
1. L-Proline <=> (S)-1-Pyrroline-5-carboxylate. L-Proline + Quinone <=> (S)-1-Pyrroline-5-carboxylate + Hydroquinone (R01253, EC 1.5.5.2). Catalysed by RHH-type transcriptional regulator, proline utilization regulon repressor / proline dehydrogenase / delta 1-pyrroline-5-carboxylate dehydrogenase: FLP23_02490.
2. (S)-1-Pyrroline-5-carboxylate <=> L-Glutamate 5-semialdehyde. L-Glutamate 5-semialdehyde <=> (S)-1-Pyrroline-5-carboxylate + H2O (R03314). Non-enzymatic.
3. L-Glutamate 5-semialdehyde <=> L-Glutamate. L-Glutamate 5-semialdehyde + NADP+ + H2O <=> L-Glutamate + NADPH + H+ (R13148, EC 1.2.1.88). Catalysed by RHH-type transcriptional regulator, proline utilization regulon repressor / proline dehydrogenase / delta 1-pyrroline-5-carboxylate dehydrogenase: FLP23_02490.

UDP-GlcA/GalA biosynthesis, UDP-Glc => UDP-GlcA => UDP-GalA (module M00999, complete in this genome):
1. UDP-glucose <=> UDP-glucuronate. UDP-glucose + H2O + 2 NAD+ <=> UDP-glucuronate + 2 NADH + 2 H+ (R00286, EC 1.1.1.22). Catalysed by UDPglucose 6-dehydrogenase: FLP23_05505, FLP23_09660.
2. UDP-glucuronate <=> UDP-D-galacturonate (R01385, EC 5.1.3.6). Catalysed by UDP-glucuronate 4-epimerase: FLP23_05500.

beta-Oxidation (module M00087, partly present):
1. Palmitoyl-CoA <=> trans-Hexadec-2-enoyl-CoA. Palmitoyl-CoA + FAD <=> trans-Hexadec-2-enoyl-CoA + FADH2 (R01279, EC 1.3.3.6). Catalysed by acyl-CoA oxidase: FLP23_03515.
2. trans-Hexadec-2-enoyl-CoA <=> (S)-3-Hydroxyhexadecanoyl-CoA. Reaction R04738. No gene is listed for this step.
3. (S)-3-Hydroxyhexadecanoyl-CoA <=> 3-Oxopalmitoyl-CoA. (S)-3-Hydroxyhexadecanoyl-CoA + NAD+ <=> 3-Oxopalmitoyl-CoA + NADH + H+ (R04737, EC 1.1.1.35). Catalysed by 3-hydroxyacyl-CoA dehydrogenase: FLP23_11410.
4. 3-Oxopalmitoyl-CoA <=> Tetradecanoyl-CoA + Acetyl-CoA. Tetradecanoyl-CoA + Acetyl-CoA <=> CoA + 3-Oxopalmitoyl-CoA (R03991, EC 2.3.1.16). Catalysed by acetyl-CoA acyltransferase: FLP23_09210.
5. Tetradecanoyl-CoA <=> trans-Tetradec-2-enoyl-CoA. Tetradecanoyl-CoA + FAD <=> trans-Tetradec-2-enoyl-CoA + FADH2 (R03990, EC 1.3.3.6). Catalysed by acyl-CoA oxidase: FLP23_03515.
6. trans-Tetradec-2-enoyl-CoA <=> (S)-3-Hydroxytetradecanoyl-CoA. Reaction R04740. No gene is listed for this step.
7. (S)-3-Hydroxytetradecanoyl-CoA <=> 3-Oxotetradecanoyl-CoA. (S)-3-Hydroxytetradecanoyl-CoA + NAD+ <=> 3-Oxotetradecanoyl-CoA + NADH (R04739, EC 1.1.1.35). Catalysed by 3-hydroxyacyl-CoA dehydrogenase: FLP23_11410.
8. 3-Oxotetradecanoyl-CoA <=> Lauroyl-CoA + Acetyl-CoA. Lauroyl-CoA + Acetyl-CoA <=> CoA + 3-Oxotetradecanoyl-CoA (R03858, EC 2.3.1.16). Catalysed by acetyl-CoA acyltransferase: FLP23_09210.
9. Lauroyl-CoA <=> 2-trans-Dodecenoyl-CoA. Lauroyl-CoA + FAD <=> 2-trans-Dodecenoyl-CoA + FADH2 (R03857, EC 1.3.3.6). Catalysed by acyl-CoA oxidase: FLP23_03515.
10. 2-trans-Dodecenoyl-CoA <=> (S)-3-Hydroxydodecanoyl-CoA. Reaction R04170. No gene is listed for this step.
11. (S)-3-Hydroxydodecanoyl-CoA <=> 3-Oxododecanoyl-CoA. (S)-3-Hydroxydodecanoyl-CoA + NAD+ <=> 3-Oxododecanoyl-CoA + NADH + H+ (R04741, EC 1.1.1.35). Catalysed by 3-hydroxyacyl-CoA dehydrogenase: FLP23_11410.
12. 3-Oxododecanoyl-CoA <=> Decanoyl-CoA + Acetyl-CoA. Decanoyl-CoA + Acetyl-CoA <=> CoA + 3-Oxododecanoyl-CoA (R04742, EC 2.3.1.16). Catalysed by acetyl-CoA acyltransferase: FLP23_09210.
13. Decanoyl-CoA <=> trans-Dec-2-enoyl-CoA. Decanoyl-CoA + FAD <=> trans-Dec-2-enoyl-CoA + FADH2 (R04754, EC 1.3.3.6). Catalysed by acyl-CoA oxidase: FLP23_03515.
14. trans-Dec-2-enoyl-CoA <=> (S)-Hydroxydecanoyl-CoA. Reaction R04744. No gene is listed for this step.
15. (S)-Hydroxydecanoyl-CoA <=> 3-Oxodecanoyl-CoA. (S)-Hydroxydecanoyl-CoA + NAD+ <=> 3-Oxodecanoyl-CoA + NADH + H+ (R04743, EC 1.1.1.35). Catalysed by 3-hydroxyacyl-CoA dehydrogenase: FLP23_11410.
16. 3-Oxodecanoyl-CoA <=> Octanoyl-CoA + Acetyl-CoA. Octanoyl-CoA + Acetyl-CoA <=> CoA + 3-Oxodecanoyl-CoA (R03778, EC 2.3.1.16). Catalysed by acetyl-CoA acyltransferase: FLP23_09210.
17. Octanoyl-CoA <=> trans-Oct-2-enoyl-CoA. Octanoyl-CoA + FAD <=> trans-Oct-2-enoyl-CoA + FADH2 (R03777, EC 1.3.3.6). Catalysed by acyl-CoA oxidase: FLP23_03515.
18. trans-Oct-2-enoyl-CoA <=> (S)-3-Hydroxyoctanoyl-CoA. Reaction R04746. No gene is listed for this step.
19. (S)-3-Hydroxyoctanoyl-CoA <=> 3-Oxooctanoyl-CoA. (S)-3-Hydroxyoctanoyl-CoA + NAD+ <=> 3-Oxooctanoyl-CoA + NADH + H+ (R04745, EC 1.1.1.35). Catalysed by 3-hydroxyacyl-CoA dehydrogenase: FLP23_11410.
20. 3-Oxooctanoyl-CoA <=> Hexanoyl-CoA + Acetyl-CoA. Hexanoyl-CoA + Acetyl-CoA <=> CoA + 3-Oxooctanoyl-CoA (R04747, EC 2.3.1.16). Catalysed by acetyl-CoA acyltransferase: FLP23_09210.
21. Hexanoyl-CoA <=> trans-Hex-2-enoyl-CoA. Hexanoyl-CoA + FAD <=> trans-Hex-2-enoyl-CoA + FADH2 (R04751, EC 1.3.3.6). Catalysed by acyl-CoA oxidase: FLP23_03515.
22. trans-Hex-2-enoyl-CoA <=> (S)-Hydroxyhexanoyl-CoA. Reaction R04749. No gene is listed for this step.
23. (S)-Hydroxyhexanoyl-CoA <=> 3-Oxohexanoyl-CoA. (S)-Hydroxyhexanoyl-CoA + NAD+ <=> 3-Oxohexanoyl-CoA + NADH + H+ (R04748, EC 1.1.1.35). Catalysed by 3-hydroxyacyl-CoA dehydrogenase: FLP23_11410.
24. 3-Oxohexanoyl-CoA <=> Butanoyl-CoA + Acetyl-CoA. Acetyl-CoA + Butanoyl-CoA <=> CoA + 3-Oxohexanoyl-CoA (R01177, EC 2.3.1.16). Catalysed by acetyl-CoA acyltransferase: FLP23_09210.
25. Butanoyl-CoA <=> Crotonoyl-CoA. Butanoyl-CoA + FAD <=> FADH2 + Crotonoyl-CoA (R01175, EC 1.3.3.6). Catalysed by acyl-CoA oxidase: FLP23_03515.
26. Crotonoyl-CoA <=> (S)-3-Hydroxybutanoyl-CoA. Reaction R03026. No gene is listed for this step.
27. (S)-3-Hydroxybutanoyl-CoA <=> Acetoacetyl-CoA. (S)-3-Hydroxybutanoyl-CoA + NAD+ <=> Acetoacetyl-CoA + NADH + H+ (R01975, EC 1.1.1.35). Catalysed by 3-hydroxyacyl-CoA dehydrogenase: FLP23_11410.
28. Acetoacetyl-CoA <=> Acetyl-CoA. 2 Acetyl-CoA <=> CoA + Acetoacetyl-CoA (R00238, EC 2.3.1.16). Catalysed by acetyl-CoA acyltransferase: FLP23_09210.

Tetrahydrofolate biosynthesis, GTP => THF (module M00126, partly present):
1. GTP <=> Formamidopyrimidine nucleoside triphosphate. GTP + H2O <=> Formamidopyrimidine nucleoside triphosphate (R00428, EC 3.5.4.16). Catalysed by GTP cyclohydrolase IA: folE (FLP23_03600).
2. Formamidopyrimidine nucleoside triphosphate <=> 2,5-Diaminopyrimidine nucleoside triphosphate. Formamidopyrimidine nucleoside triphosphate + H2O <=> 2,5-Diaminopyrimidine nucleoside triphosphate + Formate (R05046, EC 3.5.4.16). Catalysed by GTP cyclohydrolase IA: folE.
3. 2,5-Diaminopyrimidine nucleoside triphosphate <=> 2,5-Diamino-6-(5'-triphosphoryl-3',4'-trihydroxy-2'-oxopentyl)-amino-4-oxopyrimidine (R05048, EC 3.5.4.16). Catalysed by GTP cyclohydrolase IA: folE.
4. 2,5-Diamino-6-(5'-triphosphoryl-3',4'-trihydroxy-2'-oxopentyl)-amino-4-oxopyrimidine <=> 7,8-Dihydroneopterin 3'-triphosphate. 7,8-Dihydroneopterin 3'-triphosphate + H2O <=> 2,5-Diamino-6-(5'-triphosphoryl-3',4'-trihydroxy-2'-oxopentyl)-amino-4-oxopyrimidine (R04639, EC 3.5.4.16). Catalysed by GTP cyclohydrolase IA: folE.
5. 7,8-Dihydroneopterin 3'-triphosphate <=> Dihydroneopterin phosphate. Reaction R04638. No gene is listed for this step.
6. Dihydroneopterin phosphate <=> 7,8-Dihydroneopterin. Reaction R04621. No gene is listed for this step.
7. 7,8-Dihydroneopterin <=> 6-(Hydroxymethyl)-7,8-dihydropterin. 7,8-Dihydroneopterin <=> Glycolaldehyde + 6-(Hydroxymethyl)-7,8-dihydropterin (R03504, EC 4.1.2.25). Catalysed by 7,8-dihydroneopterin aldolase/epimerase/oxygenase: folB (FLP23_03610).
8. 6-(Hydroxymethyl)-7,8-dihydropterin <=> 6-Hydroxymethyl-7,8-dihydropterin diphosphate. ATP + 6-(Hydroxymethyl)-7,8-dihydropterin <=> AMP + 6-Hydroxymethyl-7,8-dihydropterin diphosphate (R03503, EC 2.7.6.3). Catalysed by 2-amino-4-hydroxy-6-hydroxymethyldihydropteridine diphosphokinase: folK (FLP23_03615).
9. From the product of step 7: 6-(Hydroxymethyl)-7,8-dihydropterin <=> Dihydropteroate. 6-(Hydroxymethyl)-7,8-dihydropterin + 4-Aminobenzoate <=> Dihydropteroate + H2O (R03066, EC 2.5.1.15). Catalysed by dihydropteroate synthase: folP (FLP23_03605), folP (FLP23_04765).
10. From the product of step 8: 6-Hydroxymethyl-7,8-dihydropterin diphosphate <=> Dihydropteroate. 6-Hydroxymethyl-7,8-dihydropterin diphosphate + 4-Aminobenzoate <=> Diphosphate + Dihydropteroate (R03067, EC 2.5.1.15). Catalysed by dihydropteroate synthase: folP.
11. Dihydropteroate <=> Dihydrofolate. ATP + Dihydropteroate + L-Glutamate <=> ADP + Orthophosphate + Dihydrofolate (R02237, EC 6.3.2.12, 6.3.2.17). Catalysed by dihydrofolate synthase / folylpolyglutamate synthase: FLP23_06720.
12. Dihydrofolate <=> Tetrahydrofolate. Reaction R00936 or R00939. No gene is listed for this step.

Heme biosynthesis, plants and bacteria, glutamate => heme (module M00121, partly present):
1. L-Glutamate <=> L-Glutamyl-tRNA(Glu). tRNA(Glu) + L-Glutamate + ATP <=> L-Glutamyl-tRNA(Glu) + Diphosphate + AMP (R05578, EC 6.1.1.17). Catalysed by glutamyl-tRNA synthetase: FLP23_12075.
2. L-Glutamyl-tRNA(Glu) <=> (S)-4-Amino-5-oxopentanoate. L-Glutamyl-tRNA(Glu) + NADPH + H+ <=> (S)-4-Amino-5-oxopentanoate + tRNA(Glu) + NADP+ (R04109, EC 1.2.1.70). Catalysed by glutamyl-tRNA reductase: FLP23_03095.
3. (S)-4-Amino-5-oxopentanoate <=> 5-Aminolevulinate. 5-Aminolevulinate <=> (S)-4-Amino-5-oxopentanoate (R02272, EC 5.4.3.8). Catalysed by glutamate-1-semialdehyde 2,1-aminomutase: FLP23_03150, FLP23_10205.
4. 5-Aminolevulinate <=> Porphobilinogen. 2 5-Aminolevulinate <=> Porphobilinogen + 2 H2O (R00036, EC 4.2.1.24). Catalysed by porphobilinogen synthase: hemB (FLP23_03145).
5. Porphobilinogen <=> Hydroxymethylbilane. 4 Porphobilinogen + H2O <=> Hydroxymethylbilane + 4 Ammonia (R00084, EC 2.5.1.61). Catalysed by hydroxymethylbilane synthase: hemC (FLP23_03135).
6. Hydroxymethylbilane <=> Uroporphyrinogen III. Hydroxymethylbilane <=> Uroporphyrinogen III + H2O (R03165, EC 4.2.1.75). Catalysed by uroporphyrinogen-III synthase: FLP23_03140.
7. Uroporphyrinogen III <=> Coproporphyrinogen III. Uroporphyrinogen III <=> Coproporphyrinogen III + 4 CO2 (R03197, EC 4.1.1.37). Catalysed by uroporphyrinogen decarboxylase: hemE (FLP23_03100).
8. Coproporphyrinogen III <=> Protoporphyrinogen IX. Reaction R03220 or R06895. No gene is listed for this step.
9. Protoporphyrinogen IX <=> Protoporphyrin. Protoporphyrinogen IX + 3 Oxygen <=> Protoporphyrin + 3 Hydrogen peroxide (R03222, EC 1.3.3.4). Catalysed by protoporphyrinogen/coproporphyrinogen III oxidase: FLP23_03105.
10. Protoporphyrin <=> Heme. Protoporphyrin + Fe2+ <=> Heme + 2 H+ (R00310, EC 4.98.1.1). Catalysed by protoporphyrin/coproporphyrin ferrochelatase: FLP23_03130.

Riboflavin biosynthesis, plants and bacteria, GTP => riboflavin/FMN/FAD (module M00125, partly present):
1. GTP <=> 2,5-Diamino-6-(5-phospho-D-ribosylamino)pyrimidin-4(3H)-one. GTP + 4 H2O <=> Formate + 2,5-Diamino-6-(5-phospho-D-ribosylamino)pyrimidin-4(3H)-one + 2 Orthophosphate (R00425, EC 3.5.4.25). Catalysed by 3,4-dihydroxy 2-butanone 4-phosphate synthase / GTP cyclohydrolase II: ribB (FLP23_00730).
2. 2,5-Diamino-6-(5-phospho-D-ribosylamino)pyrimidin-4(3H)-one <=> 5-Amino-6-(5'-phosphoribosylamino)uracil. 2,5-Diamino-6-(5-phospho-D-ribosylamino)pyrimidin-4(3H)-one + H2O <=> 5-Amino-6-(5'-phosphoribosylamino)uracil + Ammonia (R03459, EC 3.5.4.26). Catalysed by diaminohydroxyphosphoribosylaminopyrimidine deaminase / 5-amino-6-(5-phosphoribosylamino)uracil reductase: ribD (FLP23_00720).
3. 5-Amino-6-(5'-phosphoribosylamino)uracil <=> 5-Amino-6-(5'-phospho-D-ribitylamino)uracil. 5-Amino-6-(5'-phospho-D-ribitylamino)uracil + NADP+ <=> 5-Amino-6-(5'-phosphoribosylamino)uracil + NADPH + H+ (R03458, EC 1.1.1.193). Catalysed by diaminohydroxyphosphoribosylaminopyrimidine deaminase / 5-amino-6-(5-phosphoribosylamino)uracil reductase: ribD.
4. 5-Amino-6-(5'-phospho-D-ribitylamino)uracil <=> 5-Amino-6-(1-D-ribitylamino)uracil. Reaction R07280. No gene is listed for this step.
5. New starting compound: D-Ribulose 5-phosphate <=> L-3,4-Dihydroxybutan-2-one 4-phosphate. D-Ribulose 5-phosphate <=> L-3,4-Dihydroxybutan-2-one 4-phosphate + Formate (R07281, EC 4.1.99.12). Catalysed by 3,4-dihydroxy 2-butanone 4-phosphate synthase / GTP cyclohydrolase II: ribB.
6. 5-Amino-6-(1-D-ribitylamino)uracil + L-3,4-Dihydroxybutan-2-one 4-phosphate <=> 6,7-Dimethyl-8-(D-ribityl)lumazine. 5-Amino-6-(1-D-ribitylamino)uracil + L-3,4-Dihydroxybutan-2-one 4-phosphate <=> 6,7-Dimethyl-8-(D-ribityl)lumazine + 2 H2O + Orthophosphate (R04457, EC 2.5.1.78). Catalysed by 6,7-dimethyl-8-ribityllumazine synthase: FLP23_00735.
7. 6,7-Dimethyl-8-(D-ribityl)lumazine <=> Riboflavin. 2 6,7-Dimethyl-8-(D-ribityl)lumazine <=> Riboflavin + 5-Amino-6-(1-D-ribitylamino)uracil (R00066, EC 2.5.1.9). Catalysed by riboflavin synthase: FLP23_00725.
8. Riboflavin <=> FMN. ATP + Riboflavin <=> ADP + FMN (R00549, EC 2.7.1.26). Catalysed by riboflavin kinase / FMN adenylyltransferase: FLP23_10030.
9. FMN <=> FAD. ATP + FMN <=> Diphosphate + FAD (R00161, EC 2.7.7.2). Catalysed by riboflavin kinase / FMN adenylyltransferase: FLP23_10030.

Methionine biosynthesis, aspartate => homoserine => methionine (module M00017, partly present):
1. L-Aspartate <=> 4-Phospho-L-aspartate. Reaction R00480 (FLP23_00960), as in step 1 of module M00016.
2. 4-Phospho-L-aspartate <=> L-Aspartate 4-semialdehyde. Reaction R02291 (FLP23_00940), as in step 2 of module M00016.
3. L-Aspartate 4-semialdehyde <=> L-Homoserine. Reaction R01773 (FLP23_10410), as in step 3 of module M00018. Alternatively: Reaction R01775 (FLP23_10410), as in step 3 of module M00018.
4. L-Homoserine <=> O-Succinyl-L-homoserine. Succinyl-CoA + L-Homoserine <=> CoA + O-Succinyl-L-homoserine (R01777, EC 2.3.1.46). Catalysed by homoserine O-acetyltransferase/O-succinyltransferase: FLP23_10590.
5. O-Succinyl-L-homoserine <=> L-Cystathionine. O-Succinyl-L-homoserine + L-Cysteine <=> L-Cystathionine + Succinate (R03260, EC 2.5.1.48). Catalysed by cystathionine gamma-synthase: FLP23_01125.
6. From the product of step 3: L-Homoserine <=> O-Phospho-L-homoserine. Reaction R01771 (FLP23_10400), as in step 4 of module M00018.
7. O-Phospho-L-homoserine <=> L-Cystathionine. Reaction R13363. No gene is listed for this step.
8. L-Cystathionine <=> L-Homocysteine. Reaction R01286. No gene is listed for this step.
9. L-Homocysteine <=> L-Methionine. 5-Methyltetrahydropteroyltri-L-glutamate + L-Homocysteine <=> Tetrahydropteroyltri-L-glutamate + L-Methionine (R04405, EC 2.1.1.14). Catalysed by 5-methyltetrahydropteroyltriglutamate--homocysteine methyltransferase: metE (FLP23_07560).

Heme biosynthesis, bacteria, glutamyl-tRNA => coproporphyrin III => heme (module M00926, partly present):
1. L-Glutamyl-tRNA(Glu) <=> (S)-4-Amino-5-oxopentanoate. Reaction R04109 (FLP23_03095), as in step 2 of module M00121.
2. (S)-4-Amino-5-oxopentanoate <=> 5-Aminolevulinate. Reaction R02272 (FLP23_03150, FLP23_10205), as in step 3 of module M00121.
3. 5-Aminolevulinate <=> Porphobilinogen. Reaction R00036 (hemB), as in step 4 of module M00121.
4. Porphobilinogen <=> Hydroxymethylbilane. Reaction R00084 (hemC), as in step 5 of module M00121.
5. Hydroxymethylbilane <=> Uroporphyrinogen III. Reaction R03165 (FLP23_03140), as in step 6 of module M00121.
6. Uroporphyrinogen III <=> Coproporphyrinogen III. Reaction R03197 (hemE), as in step 7 of module M00121.
7. Coproporphyrinogen III <=> Coproporphyrin III. Coproporphyrinogen III + 3 Oxygen <=> Coproporphyrin III + 3 Hydrogen peroxide (R04178, EC 1.3.3.15). Catalysed by protoporphyrinogen/coproporphyrinogen III oxidase: FLP23_03105.
8. Coproporphyrin III <=> Fe-coproporphyrin III. Fe-coproporphyrin III + 2 H+ <=> Coproporphyrin III + Fe2+ (R11329, EC 4.99.1.9). Catalysed by protoporphyrin/coproporphyrin ferrochelatase: FLP23_03130.
9. Fe-coproporphyrin III <=> Heme. Reaction R11522. No gene is listed for this step.

Menaquinone biosynthesis, chorismate (+ polyprenyl-PP) => menaquinol (module M00116, partly present):
1. Chorismate <=> Isochorismate (R01717, EC 5.4.4.2). Catalysed by menaquinone-specific isochorismate synthase: FLP23_01555.
2. Isochorismate <=> 2-Succinyl-5-enolpyruvyl-6-hydroxy-3-cyclohexene-1-carboxylate. Isochorismate + 2-Oxoglutarate <=> 2-Succinyl-5-enolpyruvyl-6-hydroxy-3-cyclohexene-1-carboxylate + CO2 (R08165, EC 2.2.1.9). Catalysed by 2-succinyl-5-enolpyruvyl-6-hydroxy-3-cyclohexene-1-carboxylate synthase: menD (FLP23_01565).
3. 2-Succinyl-5-enolpyruvyl-6-hydroxy-3-cyclohexene-1-carboxylate <=> (1R,6R)-6-Hydroxy-2-succinylcyclohexa-2,4-diene-1-carboxylate. Reaction R08166. No gene is listed for this step.
4. (1R,6R)-6-Hydroxy-2-succinylcyclohexa-2,4-diene-1-carboxylate <=> 2-Succinylbenzoate. 2-Succinylbenzoate + H2O <=> (1R,6R)-6-Hydroxy-2-succinylcyclohexa-2,4-diene-1-carboxylate (R04031, EC 4.2.1.113). Catalysed by o-succinylbenzoate synthase: FLP23_01605.
5. 2-Succinylbenzoate <=> 2-Succinylbenzoyl-CoA. ATP + 2-Succinylbenzoate + CoA <=> AMP + Diphosphate + 2-Succinylbenzoyl-CoA (R04030, EC 6.2.1.26). Catalysed by o-succinylbenzoate---CoA ligase: FLP23_01585.
6. 2-Succinylbenzoyl-CoA <=> 1,4-Dihydroxy-2-naphthoyl-CoA. 2-Succinylbenzoyl-CoA <=> 1,4-Dihydroxy-2-naphthoyl-CoA + H2O (R07263, EC 4.1.3.36). Catalysed by naphthoate synthase: FLP23_01590.
7. 1,4-Dihydroxy-2-naphthoyl-CoA <=> 1,4-Dihydroxy-2-naphthoate. Reaction R07262. No gene is listed for this step.
8. 1,4-Dihydroxy-2-naphthoate + all-trans-Polyprenyl diphosphate <=> Demethylmenaquinol. all-trans-Polyprenyl diphosphate + 1,4-Dihydroxy-2-naphthoate <=> Demethylmenaquinol + Diphosphate + CO2 (R10757, EC 2.5.1.74). Catalysed by 1,4-dihydroxy-2-naphthoate polyprenyltransferase: FLP23_01580.
9. Demethylmenaquinol <=> Menaquinol. Demethylmenaquinol + S-Adenosyl-L-methionine <=> Menaquinol + S-Adenosyl-L-homocysteine (R09736, EC 2.1.1.163). Catalysed by demethylmenaquinone methyltransferase / 2-methoxy-6-polyprenyl-1,4-benzoquinol methylase: FLP23_01550.

Shikimate pathway, phosphoenolpyruvate + erythrose-4P => chorismate (module M00022, partly present):
1. Phosphoenolpyruvate + D-Erythrose 4-phosphate <=> 2-Dehydro-3-deoxy-D-arabino-heptonate 7-phosphate. Phosphoenolpyruvate + D-Erythrose 4-phosphate + H2O <=> 2-Dehydro-3-deoxy-D-arabino-heptonate 7-phosphate + Orthophosphate (R01826, EC 2.5.1.54). Catalysed by 3-deoxy-7-phosphoheptulonate synthase: FLP23_08060.
2. 2-Dehydro-3-deoxy-D-arabino-heptonate 7-phosphate <=> 3-Dehydroquinate. 2-Dehydro-3-deoxy-D-arabino-heptonate 7-phosphate <=> 3-Dehydroquinate + Orthophosphate (R03083, EC 4.2.3.4). Catalysed by 3-dehydroquinate synthase: FLP23_08995.
3. 3-Dehydroquinate <=> 3-Dehydroshikimate. 3-Dehydroquinate <=> 3-Dehydroshikimate + H2O (R03084, EC 4.2.1.10). Catalysed by 3-dehydroquinate dehydratase II: aroQ (FLP23_08990).
4. 3-Dehydroshikimate <=> Shikimate. Reaction R02413. No gene is listed for this step.
5. Shikimate <=> Shikimate 3-phosphate. ATP + Shikimate <=> ADP + Shikimate 3-phosphate (R02412, EC 2.7.1.71). Catalysed by shikimate kinase: FLP23_09000.
6. Shikimate 3-phosphate <=> 5-O-(1-Carboxyvinyl)-3-phosphoshikimate. Phosphoenolpyruvate + Shikimate 3-phosphate <=> Orthophosphate + 5-O-(1-Carboxyvinyl)-3-phosphoshikimate (R03460, EC 2.5.1.19). Catalysed by 3-phosphoshikimate 1-carboxyvinyltransferase: aroA (FLP23_10730).
7. 5-O-(1-Carboxyvinyl)-3-phosphoshikimate <=> Chorismate. 5-O-(1-Carboxyvinyl)-3-phosphoshikimate <=> Chorismate + Orthophosphate (R01714, EC 4.2.3.5). Catalysed by chorismate synthase: aroC (FLP23_09005).

Tryptophan biosynthesis, chorismate => tryptophan (module M00023, partly present):
1. Chorismate <=> Anthranilate. Chorismate + Ammonia <=> Anthranilate + Pyruvate + H2O (R00985, EC 4.1.3.27). Catalysed by anthranilate synthase component I: FLP23_08855. Alternatively: Chorismate + L-Glutamine <=> Anthranilate + Pyruvate + L-Glutamate (R00986, EC 4.1.3.27). Catalysed by anthranilate synthase component I: FLP23_08855.
